blankName (saracardoso/Metabolic_Models): Pantothenate and CoA biosynthesis
Organism: Homo sapiens
19 reactions and 15 genes.

- ATP + pantetheine => ADP + H+ + phosphopantetheine in the mitochondria. MAR04715 (EC 2.7.1.33, 2.7.1.34), encoded by PANK3 or PANK2 or PANK1 or PANK4. PMID 13163064, 15105273, 15659606. KEGG R02971; MetaNetX MNXR95885.
- ATP + H+ + phosphopantetheine => dephospho-CoA + PPi in the mitochondria. MAR04734 (EC 2.7.7.3), encoded by COASY. PMID 11923312, 11994049, 13163064, 15893380. KEGG R03035; MetaNetX MNXR95892.
- ATP + dephospho-CoA => ADP + CoA + H+ in the mitochondria. MAR04058 (EC 2.7.1.24), encoded by COASY. PMID 11923312, 11994049, 13163064, 15893380. KEGG R00130; MetaNetX MNXR97762.
- (R)-4-phosphopantothenoyl-cysteine + ADP + H+ <=> ATP + N-pantothenoylcysteine in the mitochondria. MAR04731 (EC 2.7.1.33), encoded by PANK3 or PANK2 or PANK1 or PANK4. PMID 10625688, 13630913, 15105273, 15659606, 16040613. KEGG R04391; MetaNetX MNXR95866.
- (R)-4-phosphopantothenoyl-cysteine + H+ => CO2 + phosphopantetheine in the mitochondria. MAR04733 (EC 4.1.1.36), encoded by PPCDC. PMID 11923312, 13630913, 15893380, 4459135, 6061681. Rhea 16794, 16793; KEGG R03269; MetaNetX MNXR103098.
- CoA + H2O => dephospho-CoA + Pi in the lysosome. MAR07731 (EC 3.1.3.2), encoded by ACP2. MetaNetX MNXR101016. Closed in the default model.
- ATP + dephospho-CoA => ADP + CoA + H+ in the cytosol. MAR03871 (EC 2.7.1.24), encoded by COASY. PMID 11923312, 11994049, 13163064, 15893380. KEGG R00130; MetaNetX MNXR97762.
- [ACP] + H2O => apo-[ACP] + H+ + phosphopantetheine in the cytosol. MAR04498 (EC 3.1.4.14), no gene assigned. PMID 220505, 5671058. KEGG R01623; MetaNetX MNXR107094, MNXR95411.
- apo-[ACP] + CoA => [ACP] + H+ + PAP in the cytosol. MAR04500 (EC 2.7.8.-), encoded by AASDHPPT. PMID 12815048, 4561013. KEGG R01625; MetaNetX MNXR107095, MNXR95403.
- ATP + H+ + phosphopantetheine <=> dephospho-CoA + PPi in the cytosol. MAR04727 (EC 2.7.7.3), encoded by COASY. PMID 11923312, 11994049, 13163064, 15893380. KEGG R03035; MetaNetX MNXR95892.
- dephospho-CoA + H2O => AMP + 2 H+ + phosphopantetheine in the cytosol. MAR04732 (EC 3.6.1.9), encoded by ENPP3 or ENPP1. PMID 11579996, 11946484. KEGG R03036; MetaNetX MNXR97763. Closed in the default model.
- H2O + phosphopantetheine => pantetheine + Pi in the cytosol. MAR08792, no gene assigned. KEGG R10748; MetaNetX MNXR102343.
- ATP + pantetheine => ADP + H+ + phosphopantetheine in the cytosol. MAR04714 (EC 2.7.1.33, 2.7.1.34), encoded by PANK3 or PANK2 or PANK1 or PANK4. PMID 13163064, 15105273, 15659606. KEGG R02971; MetaNetX MNXR95885.
- H2O + pantetheine <=> cysteamine + pantothenate in the cytosol. MAR04717 (EC 3.5.1.92), encoded by VNN1 or VNN2. PMID 13163064. KEGG R02973; MetaNetX MNXR103049.
- ATP + pantothenate => ADP + D-4-phosphopantothenate + H+ in the cytosol. MAR04718 (EC 2.7.1.33), encoded by PANK3 or PANK2 or PANK1 or PANK4. PMID 10625688, 11923312, 13630913, 15105273, 15659606, 15893380, 16040613, 17242360, 2995137, 2999132, 4337331, 7084227. KEGG R03018; MetaNetX MNXR103050.
- CTP + cysteine + D-4-phosphopantothenate => (R)-4-phosphopantothenoyl-cysteine + CMP + H+ + PPi in the cytosol. MAR04723 (EC 6.3.2.5), encoded by PPCS. PMID 11923312, 12906824, 15893380. KEGG R04231; MetaNetX MNXR103119.
- (R)-4-phosphopantothenoyl-cysteine + H+ => CO2 + phosphopantetheine in the cytosol. MAR04725 (EC 4.1.1.36), encoded by PPCDC. PMID 11923312, 13630913, 15893380, 4459135, 6061681. Rhea 16794, 16793; KEGG R03269; MetaNetX MNXR103098.
- (R)-4-phosphopantothenoyl-cysteine + ADP + H+ <=> ATP + N-pantothenoylcysteine in the cytosol. MAR04730 (EC 2.7.1.33), encoded by PANK3 or PANK2 or PANK1 or PANK4. PMID 10625688, 13630913, 15105273, 15659606, 16040613. KEGG R04391; MetaNetX MNXR95866.
- H+ + N-pantothenoylcysteine => CO2 + pantetheine in the cytosol. MAR04716 (EC 4.1.1.30), encoded by GCDH or SYCE2. PMID 13163064. KEGG R02972; MetaNetX MNXR103047.